Arnold2014_WT_cold_Loopless_Cyclic_Nmin (HAHerrmann/FluxSamplingCol0Fum2): lysine synthesis
Organism: Arabidopsis thaliana
7 reactions and 11 genes.

1. Asp-SeA dehydrogenase, EC 1.2.1.11
   NADPH + H+, proton + Aspartyl-4-phosphate → Orthophosphate + Aspartate 4-semialdehyde + NADP+  (chloroplast)
   Genes: 2*(AT1G14810)

2. DHD synthase, EC 4.2.1.52
   Pyruvate + Aspartate 4-semialdehyde → 2 H2O, water + 2,3-Dihydrodipicolinate + H+, proton  (chloroplast)
   Genes: DHDPS2 or DHDPS1 Closed in the default model.

3. DHD reductase, EC 1.3.1.26, 1.17.1.8
   H+, proton + NADH + 2,3-Dihydrodipicolinate → 2,3,4,5-Tetrahydrodipicolinate + NAD+  (chloroplast)
   Genes: CRR1 or AT3G59890 or AT2G44040 Closed in the default model.

4. DAP aminotransferase, EC 2.6.1.83
   H2O, water + H+, proton + 2,3,4,5-Tetrahydrodipicolinate + Glutamate → Diaminopimelate + alpha-Ketoglutarate, 2-Oxoglutarate  (chloroplast)
   Genes: 2*(AGD2) Closed in the default model.

5. DAP epimerase, EC 5.1.1.7
   Diaminopimelate → meso-Diaminopimelate  (chloroplast)
   Genes: AT3G53580 Closed in the default model.

6. DAP decarboxylase, EC 4.1.1.20
   H+, proton + meso-Diaminopimelate → Lysine + CO2, carbon dioxide  (chloroplast)
   Genes: AT3G14390 or AT5G11880 Closed in the default model.

7. DHD reductase, EC 1.3.1.26, 1.17.1.8
   H+, proton + NADPH + 2,3-Dihydrodipicolinate → 2,3,4,5-Tetrahydrodipicolinate + NADP+  (chloroplast)
   Genes: CRR1 or AT3G59890 or AT2G44040 Closed in the default model.